Reactions with no subsystem in Bacteroidales bacterium 52 46 (metagenomic species pangenome msp_1052) (part 2 of 3)
Subsystem of Gut microbiome atlas model msp_1052, a genome-scale metabolic model of Bacteroidales bacterium 52 46 (metagenomic species pangenome msp_1052). It holds 476 reactions.

- L-Serine + CDP-1,2-dianteisoheptadecanoylglycerol -> CMP + H+ + Dianteisoheptadecanoylphosphatidylserine in the cytosol. anteisoheptadecanoyl-CDPdiacylglycerol-serine O-phosphatidyltransferase (EC 2.7.8.8), no gene assigned.
- CTP + 1,2-diisotetradecanoyl-sn-glycerol 3-phosphate <-> PPi + CDP-1,2-diisotetradecanoylglycerol in the cytosol. isotetradecanoyl-phosphatidate cytidylyltransferase (EC 2.7.7.41), no gene assigned.
- L-Serine + CDP-1,2-diisotetradecanoylglycerol -> CMP + H+ + Diisotetradecanoylphosphatidylserine in the cytosol. isotetradecanoyl-CDPdiacylglycerol-serine O-phosphatidyltransferase (EC 2.7.8.8), no gene assigned.
- CTP + 1,2-diisopentadecanoyl-sn-glycerol 3-phosphate <-> PPi + CDP-1,2-diisopentadecanoylglycerol in the cytosol. isopentadecanoyl-phosphatidate cytidylyltransferase (EC 2.7.7.41), no gene assigned.
- L-Serine + CDP-1,2-diisopentadecanoylglycerol -> CMP + H+ + Diisopentadecanoylphosphatidylserine in the cytosol. isopentadecanoyl-CDPdiacylglycerol-serine O-phosphatidyltransferase (EC 2.7.8.8), no gene assigned.
- CTP + 1,2-dianteisopentadecanoyl-sn-glycerol 3-phosphate <-> PPi + CDP-1,2-dianteisopentadecanoylglycerol in the cytosol. anteisopentadecanoyl-phosphatidate cytidylyltransferase (EC 2.7.7.41), no gene assigned.
- L-Serine + CDP-1,2-dianteisopentadecanoylglycerol -> CMP + H+ + Dianteisopentadecanoylphosphatidylserine in the cytosol. anteisopentadecanoyl-CDPdiacylglycerol-serine O-phosphatidyltransferase (EC 2.7.8.8), no gene assigned.
- CTP + 1,2-diisohexadecanoyl-sn-glycerol 3-phosphate <-> PPi + CDP-1,2-diisohexadecanoylglycerol in the cytosol. isohexadecanoyl-phosphatidate cytidylyltransferase (EC 2.7.7.41), no gene assigned.
- L-Serine + CDP-1,2-diisohexadecanoylglycerol -> CMP + H+ + Diisohexadecanoylphosphatidylserine in the cytosol. isohexadecanoyl-CDPdiacylglycerol-serine O-phosphatidyltransferase (EC 2.7.8.8), no gene assigned.
- 2-Oxobutyrate + 2-Hydroxyethyl-ThPP -> TPP + 2-Aceto-2-hydroxybutanoate in the cytosol. (S)-2-Aceto-2-hydroxybutanoate pyruvate-lyase (carboxylating) (EC 2.2.1.6), no gene assigned.
- TPP + D-Xylulose5-phosphate <-> Glyceraldehyde3-phosphate + 2-(1,2-Dihydroxyethyl)-TPP in the cytosol. D-xylulose-5-phosphate:thiamin diphosphate (EC 2.2.1.1, 2.2.1.3), no gene assigned.
- TPP + Sedoheptulose7-phosphate <-> ribose-5-phosphate + 2-(1,2-Dihydroxyethyl)-TPP in the cytosol. D-Sedoheptulose-7-phosphate:thiamin diphosphate (EC 2.2.1.1), no gene assigned.
- 2 H2O + TPP -> 2 Phosphate + 2 H+ + Thiamin in the cytosol. thiamin diphosphatase, extracellular (EC 3.1.3.2), no gene assigned.
- L-Proline + Ubiquinone-8 -> H+ + 1-Pyrroline-5-carboxylate + Ubiquinol-8 in the cytosol. proline oxidase (EC 1.5.1.2), no gene assigned.
- H2O + Taurodeoxycholate <-> Taurine + Deoxycholate in the cytosol. Taurodeoxycholate amidohydrolase (EC 3.5.1.24), no gene assigned.
- ATP + D-Fructose -> ADP + D-fructose-6-phosphate in the cytosol. ATP:D-fructose 6-phosphotransferase (EC 2.7.1.1, 2.7.1.4), no gene assigned.
- PPi + D-fructose-6-phosphate -> Phosphate + H+ + D-fructose-1,6-bisphosphate in the cytosol. Pyrophosphate:D-fructose-6-phosphate 1-phosphotransferase (EC 2.7.1.90), no gene assigned.
- D-glucose-6-phosphate <-> D-fructose-6-phosphate in the cytosol. D-Glucose-6-phosphate ketol-isomerase (EC 5.3.1.9), no gene assigned.
- D-mannose-6-phosphate <-> D-fructose-6-phosphate in the cytosol. D-Mannose-6-phosphate ketol-isomerase (EC 5.3.1.8), no gene assigned.
- H2O + cellobiose 6-phoshate -> D-Glucose + D-glucose-6-phosphate in the cytosol. 6-Phospho-beta-D-glucosyl-(1,4)-D-gluxose glucohydrolase (EC 3.2.1.86), no gene assigned.
- Maltose + Maltohexaose <-> D-Glucose + Maltoheptaose in the cytosol. Amylomaltase (maltohexaose) (EC 2.4.1.25), no gene assigned.
- ATP + D-Glucose -> ADP + beta-D-Glucose 6-phosphate in the cytosol. Glucokinase (EC 2.7.1.2), no gene assigned.
- H2O + alpha-Methyl-D-glucoside <-> D-Glucose + Methanol in the cytosol. beta-glucosidase (methyl-alpha-D-glucoside) (EC 3.2.1.21), no gene assigned.
- H2O + beta-Methylglucoside <-> D-Glucose + Methanol in the cytosol. beta-glucosidase (EC 3.2.1.21), no gene assigned.
- H2O + Protein glutamate methyl ester <-> H+ + Methanol + Protein glutamate in the cytosol. Protein-L-glutamate-O4-methyl-ester acylhydrolase (EC 3.1.1.61), no gene assigned.
- S-Adenosyl-L-methionine + Protein glutamate -> S-Adenosyl-homocysteine + Protein glutamate methyl ester in the cytosol. S-Adenosyl-L-methionine:protein-L-glutamate O-methyltransferase (EC 2.1.1.80), no gene assigned.
- 2 S-Adenosyl-L-methionine + UroporphyrinogenIII <-> 2 S-Adenosyl-homocysteine + 4 H+ + Sirohydrochlorin in the cytosol. uroporphyrinogen methyltransferase (EC 2.1.1.107), no gene assigned.
- Fe2+ + Sirohydrochlorin <-> 2 H+ + Siroheme in the cytosol. sirohydrochlorin ferrochelatase, no gene assigned.
- H2O + Glycerophosphodiester -> Alcohol + Glycerol-3-phosphate in the cytosol. Glycerophosphodiester glycerophosphohydrolase (EC 3.1.4.46), no gene assigned.
- H2O + Alcohol + R-S-S-R -> 2 RSH + ROOH in the cytosol. thiol-containing-reductant:hydroperoxide oxidoreductase (EC 1.11.1.15), no gene assigned.
- 2 RSH + ROOH <-> H2O + ROH + R-S-S-R in the cytosol. thiol-containing-reductant:hydroperoxide oxidoreductase (EC 1.11.1.15), no gene assigned.
- H2O + Glycerone-phosphate -> Phosphate + H+ + Glycerone in the cytosol. Glycerone phosphate phosphohydrolase (alkaline optimum) (EC 3.1.3.1), no gene assigned.
- 2 S + Dethiobiotin -> BIOT + H2S in the cytosol. Dethiobiotin:sulfur sulfurtransferase (EC 2.8.1.6), no gene assigned.
- ATP + H+ + BIOT + Apo-[acetyl-CoA carboxylase] -> PPi + AMP + Holo-[acetyl-CoA carboxylase] in the cytosol. Biotin:apo-[acetyl-CoA:carbondioxide ligase (ADP-forming)] ligase (EC 6.3.4.15), no gene assigned.
- 2 S-Adenosyl-L-methionine + 2 H2S + Protein N6-(octanoyl)lysine -> 2 L-Methionine + 2 5'-Deoxyadenosine + Protein N6-(lipoyl)lysine in the cytosol. protein N6-(octanoyl)lysine:sulfur sulfurtransferase (EC 2.8.1.8), no gene assigned.
- S-Adenosyl-L-methionine + Dihydroflavodoxin + [Formate C-acetyltransferase]-glycine <-> L-Methionine + 5'-Deoxyadenosine + Flavodoxin semiquinone + [Formate C-acetyltransferase]-glycin-2-yl radical in the cytosol. Formate acetyltransferase-glycine (EC 1.97.1.4), no gene assigned.
- H2O + L-Methionine + trdox <-> trdrd + L-Methionine (S)-S-oxide in the cytosol. L-methionine:thioredoxin-disulfide S-oxidoreductase (EC 1.8.4.11, 1.8.4.13), no gene assigned.
- H2S2O3 + O-Acetyl-L-serine + trdrd -> Acetate + Sulfite + L-Cysteine + trdox in the cytosol. cysteine synthase (Thiosulfate) (EC 4.2.99.8, 2.5.1.47, 2.5.1.49), no gene assigned.
- H2O + trdox + Peptide-L-methionine <-> trdrd + Peptide-L-methionine (S)-S-oxide in the cytosol. peptide-L-methionine:thioredoxin-disulfide S-oxidoreductase (EC 1.8.4.11), no gene assigned.
- trdrd + Ribonucleoside diphosphate -> H2O + 2'-Deoxyribonucleoside diphosphate + trdox in the cytosol. 2'-Deoxyribonucleoside diphosphate:oxidized-thioredoxin (EC 1.17.4.1), no gene assigned.
- H2O + trdox + Peptide-L-methionine <-> trdrd + Peptide-L-methionine (R)-S-oxide in the cytosol. peptide-methionine:thioredoxin-disulfide S-oxidoreductase (EC 1.8.4.12), no gene assigned.
- Ribonucleoside triphosphate + trdrd -> H2O + 2'-Deoxyribonucleoside triphosphate + trdox in the cytosol. 2'-Deoxyribonucleoside triphosphate:oxydized-thioredoxin (EC 1.17.4.2), no gene assigned.
- H2O + sn-glycero-3-Phospho-1-inositol -> Glycerol-3-phosphate + L-Inositol in the cytosol. sn-Glycero-3-phospho-1-inositol glycerophosphohydrolase (EC 3.1.4.44, 3.1.4.46), no gene assigned.
- H2O + Arylsulfate -> Sulfate + H+ + Phenol in the cytosol. Phenol sulfate sulfohydrolase (EC 3.1.6.1), no gene assigned.
- H2O + S-Ribosylhomocysteine -> D-Ribose + Homocysteine in the cytosol. S-(5-deoxy-D-ribos-5-yl)-L-homocysteine homocysteine-lyase (EC 4.4.1.21), no gene assigned.
- H2O + Lactose-6-phosphate -> Phosphate + H+ + LACT in the cytosol. Lactose 6-phosphate galactohydrolase (EC 3.2.1.23), no gene assigned.
- H2O + LACT -> D-Glucose + Galactose in the cytosol. Lactose galactohydrolase (EC 3.2.1.108, 3.2.1.23), no gene assigned.
- beta D-Galactose <-> Galactose in the cytosol. aldose-1-epimerase (EC 5.1.3.3), no gene assigned.
- NADH + H+ + 2-Butenoate -> NAD + Butyrate in the cytosol. butanoate:NAD+ delta2-oxidoreductase (EC 1.3.1.31), no gene assigned.
- H2O + N-Acetyl-O-acetylneuraminate -> Acetate + H+ + Neu5Ac in the cytosol. N-Acyl-O-acetylneuraminate O-acetylesterase (EC 3.1.1.53), no gene assigned.
- H2O + Pyrimidine 5'-nucleotide -> 3 H+ + ribose-5-phosphate + Pyrimidine in the cytosol. Pyrimidine-5'-nucleotide phosphoribo(deoxyribo)hydrolase (EC 3.2.2.10), no gene assigned.
- NADPH + H+ + 5-Dehydroshikimate -> NADP + Shikimate in the cytosol. Shikimate:NADP+ 5-oxidoreductase (EC 1.1.1.25), no gene assigned.
- H2O + D-O-Phosphoserine -> Phosphate + H+ + D-Serine in the cytosol. D-O-Phosphoserine phosphohydrolase (EC 3.1.3.3), no gene assigned.
- dTDPglucose <-> dTDP-galactose in the cytosol. dTDPglucose 4-epimerase (EC 5.1.3.2), no gene assigned.
- 2-Oxo-3-hydroxyisovalerate -> ALCTT in the cytosol. 2-Acetolactate methylmutase (EC 5.4.99.3, 1.1.1.86), no gene assigned.
- H2O + 3'-Ribonucleotide -> Phosphate + H+ + Ribonucleoside in the cytosol. 3'-Ribonucleotide phosphohydrolase (EC 3.1.3.6), no gene assigned.
- (2R,3S)-2,3-Dimethylmalate <-> H2O + Dimethylmaleic acid in the cytosol. (2R,3S)-2,3-dimethylmalate hydro-lyase (dimethylmaleate-forming) (EC 4.2.1.85), no gene assigned.
- H2O + 2',3'-Cyclic nucleotide -> Nucleoside 3'-phosphate in the cytosol. Nucleoside-2',3'-cyclic-phosphate 3'-nucleotidohydrolase (EC 3.1.4.16), no gene assigned.
- H2O + Galactosylglycerol -> Glycerol + Galactose in the cytosol. Galactosylglycerol galactohydrolase (EC 3.2.1.23), no gene assigned.
- H2O + Digalactosylceramide -> Galactose + Cerebroside in the cytosol. Digalactosylceramide galactohydrolase (EC 3.2.1.22), no gene assigned.
- H+ + L-Glutaminyl-peptide -> NH3 + 5-Oxoprolyl-peptide in the cytosol. L-Glutaminyl-peptide gamma-gluramyltransferase (cyclizing) (EC 2.3.2.5), no gene assigned.
- H2O + N-Acetylmuramoyl-Ala <-> L-Alanine + N-Acetyl-D-muramoate in the cytosol. N-Acetylmuramoyl-Ala amidohydrolase (EC 3.5.1.28), no gene assigned.
- H2O + N-Acetylmuramoyl-Ala <-> L-Alanine + N-Acetylmuramate in the cytosol. N-Acetylmuramoyl-Ala amidohydrolase (EC 3.5.1.28), no gene assigned.
- Succinylbenzoyl-CoA -> CoA + 1-4-Dihydroxy-2-naphthoate in the cytosol. O-Succinylbenzoyl-CoA 1,4-dihydroxy-2-naphthoate-lyase (EC 4.1.3.36), no gene assigned.
- H2O + Globoside -> N-Acetyl-D-chondrosamine + Trihexosylceramide in the cytosol. Trihexosylceramide N-acetylhexosaminohydrolase (EC 3.2.1.52), no gene assigned.
- 3-Phospho-D-erythronate <-> H2O + Phosphoenol-4-deoxy-3-tetrulosonate in the cytosol. 3-Phospho-D-erythronate hydro-lyase (EC 4.2.1.11), no gene assigned.
- NADP + Phosphate + L-Glutamate1-semialdehyde <-> NADPH + L-Glutamyl 1-phosphate in the cytosol. (S)-4-Amino-5-oxopentanoate:NADP+ 5-oxidoreductase (EC 1.2.1.41), no gene assigned.
- H2O + Glycoprotein N-acetyl-D-glucosaminyl-phospho-D-mannose -> N-Acetyl-D-glucosamine + Glycoprotein phospho-D-mannose in the cytosol. Glycoprotein-N-acetyl-D-glucosaminyl-phospho-D-mannose (EC 3.1.4.45), no gene assigned.
- ATP + N-Acetyl-D-glucosamine <-> ADP + N-Acetyl-D-glucosamine1-phosphate in the cytosol. ATP:N-acetyl-D-glucosamine 1-phosphotransferase (EC 2.7.1.162), no gene assigned.
- H2O + N-Acetyl-D-glucosamine1-phosphate -> Phosphate + H+ + N-Acetyl-D-glucosamine in the cytosol. N-acetyl-D-glucosamine 1-phosphatase (periplasm) (EC 3.1.3.10), no gene assigned.
- H2O + ATP + Selenomethionine <-> Phosphate + PPi + Se-Adenosylselenomethionine in the cytosol. ATP:L-methione S-adenosyltransferase (EC 2.5.1.6), no gene assigned.
- NADPH + H+ + GDP-4-oxo-L-rhamnose -> NADP + GDP-L-rhamnose in the cytosol. dTDP-6-deoxy-L-mannose:NADP+ 4-oxidoreductase (EC 1.1.1.133), no gene assigned.
- NAD + 5beta-Cholestane-3alpha,7alpha,26-triol <-> NADH + H+ + 3alpha,7alpha-Dihydroxy-5beta-cholestan-26-al in the cytosol. rxn03282 (EC 1.1.1.1), no gene assigned.
- 2 H2O + 4 H+ + Bilirubin-bisglucuronoside -> 2 Glucuronate + D-Urobilinogen in the cytosol. Bilirubin beta-diglucuronide glucuronosohydrolase (EC 3.2.1.31), no gene assigned.
- 2 H2O + 6 H+ + Bilirubin-bisglucuronoside + Donor <-> 2 Glucuronate + D-Urobilinogen + Oxidized donor in the cytosol. Bilirubin beta-diglucuronide glucuronosohydrolase (EC 1.-.-.-, 3.2.1.31), no gene assigned.
- ATP + NH3 + Undecaprenyl-diphospho-N-acetylmuramoyl--N-acetylglucosamine-L-ala-D-glu-meso-2-6-diaminopimeloyl-D-ala-D-ala -> ADP + Phosphate + H+ + Undecaprenyl-diphospho-N-acetylmuramoyl-(N-acetylglucosamine)-L-alanyl-D-glutaminyl-meso-2,6-diaminopimeloyl-D-alanyl-D-alanine in the cytosol. Undecaprenyl-diphospho-N-acetylmuramoyl-(N-acetylglucosamine)- (EC 6.3.1.2), no gene assigned.
- H2O + GA1 -> Galactose + GA2 in the cytosol. Gal-beta1->3GalNAc-beta1->4Gal-beta1->4Glc-beta1->1'Cer (EC 3.2.1.23), no gene assigned.
- H2O + GA2 -> N-Acetyl-D-chondrosamine + LacCer in the cytosol. beta-D-Galactosyl-1,4-beta-D-glucosylceramide (EC 3.2.1.52), no gene assigned.
- H2O + GQ1 -> Neu5Ac + GT1b in the cytosol. Acylneuraminyl hydrolase (EC 3.2.1.18), no gene assigned.
- H2O + GT1b -> Neu5Ac + GD1b in the cytosol. rxn03467 (EC 3.2.1.18), no gene assigned.
- HCN + Thioglycol <-> H+ + Ethanol + Thiocyanate in the cytosol. Mercaptoethanol:cyanide sulfurtransferase (EC 2.8.1.2), no gene assigned.
- trans-3-Chloro-2-propene-1-ol -> 2 H+ + 3-Chloroallyl aldehyde in the cytosol. rxn03548 (EC 1.1.1.1), no gene assigned.
- cis-3-Chloro-2-propene-1-ol -> 2 H+ + 3-Chloroallyl aldehyde in the cytosol. rxn03549 (EC 1.1.1.1), no gene assigned.
- H2O + 2-Hydroxy-5-methyl-cis,cis-muconic semialdehyde -> Formate + H+ + 2-Oxohex-trans-4-enoate in the cytosol. 2-Hydroxy-5-methyl-cis,cis-muconic semialdehyde formylhydrolase (EC 3.7.1.9), no gene assigned.
- H2O + Formyl-L-methionyl peptide <-> Formate + H+ + Methionyl peptide in the cytosol. Formyl-L-methionyl peptide amidohydrolase (EC 3.5.1.88), no gene assigned.
- NADH + 2 O2 + 2 NO -> NAD + H+ + 2 Nitrate in the cytosol. nitric oxide, NAD(P)H2:oxygen oxidoreductase (EC 1.14.12.17), no gene assigned.
- NADPH + 2 O2 + 2 NO -> NADP + H+ + 2 Nitrate in the cytosol. nitric oxide, NADPH2:oxygen oxidoreductase (EC 1.14.12.17), no gene assigned.
- S-Adenosyl-L-methionine + trans-Aconitate -> S-Adenosyl-homocysteine + (E)-3-(Methoxycarbonyl)pent-2-enedioate in the cytosol. S-adenosyl-L-methionine:(E)-prop-1-ene-1,2,3-tricarboxylate (EC 2.1.1.144), no gene assigned.
- dTDP-4-oxo-6-deoxy-D-glucose <-> dTDP-3-oxo-6-deoxy-D-glucose in the cytosol. rxn04286, no gene assigned.
- NADPH + H+ + GDP-4-keto-6-L-deoxygalactose -> NADP + GDP-L-fucose in the cytosol. rxn04866 (EC 1.1.1.271), no gene assigned.
- GDP-L-fucose + beta-D-Galactosyl-R <-> GDP + alpha-L-Fucosyl-1,2-beta-D-galactosyl-R in the cytosol. GDP-L-fucose:beta-D-galactosyl-R 2-fucosyltransferase (EC 2.4.1.69), no gene assigned.
- Isopentenyldiphosphate + all trans Decaprenyl diphosphate -> PPi + Bactoprenyl diphosphate in the cytosol. di-trans,poly-cis-decaprenyl-diphosphate:isopentenyl-diphosphate (EC 2.5.1.31), no gene assigned.
- Undecaprenyl-diphospho-N-acetylmuramoyl--N-acetylglucosamine-L-ala-D-glu-meso-2-6-diaminopimeloyl-D-ala-D-ala + two linked disacharide pentapeptide murein units (uncrosslinked, middle of chain) <-> Bactoprenyl diphosphate + three linked disacharide pentapeptide murein units (uncrosslinked, middle of chain) in the cytosol. murein polymerizing transglycosylase 2 (three linked units), no gene assigned.
- three linked disacharide pentapeptide murein units (uncrosslinked, middle of chain) <-> 2 D-Alanine + three disacharide linked murein units (pentapeptide crosslinked tetrapeptide (A2pm->D-ala) tetrapeptide corsslinked tetrapeptide (A2pm->D-ala)) (middle of chain) in the cytosol. murein crosslinking transpeptidase 1A:(A2pm->D-ala) (periplasm), no gene assigned.
- H2O + two disacharide linked murein units, pentapeptide crosslinked tetrapeptide (A2pm->D-ala) (middle of chain) <-> D-Alanine + two disacharide linked murein units, tetrapeptide corsslinked tetrapeptide (A2pm->D-ala) (middle of chain) in the cytosol. murein D,D-carboxypeptidase (murein5px4p) (periplasm) (EC 3.4.16.4), no gene assigned.
- H2O + three disacharide linked murein units (pentapeptide crosslinked tetrapeptide (A2pm->D-ala) tetrapeptide corsslinked tetrapeptide (A2pm->D-ala)) (middle of chain) <-> D-Alanine + three disacharide linked murein units (tetrapeptide crosslinked tetrapeptide (A2pm->D-ala) & tetrapeptide corsslinked tetrapeptide (A2pm->D-ala)) (middle of chain) in the cytosol. murein D,D-carboxypeptidase (murein5px4px4p) (periplasm) (EC 3.4.16.4), no gene assigned.
- H2O + two linked disacharide pentapeptide murein units (uncrosslinked, middle of chain) <-> D-Alanine + two linked disacharide pentapeptide and tetrapeptide murein units (uncrosslinked, middle of chain) in the cytosol. murein D,D-carboxypeptidase (murein5p5p) (periplasm) (EC 3.4.16.4), no gene assigned.
- H2O + two linked disacharide pentapeptide and tetrapeptide murein units (uncrosslinked, middle of chain) <-> D-Alanine + two linked disacharide tetrapeptide murein units (uncrosslinked, middle of chain) in the cytosol. murein D,D-carboxypeptidase (murein5p4p) (periplasm) (EC 3.4.16.4), no gene assigned.
- H2O + two linked disacharide pentapeptide and tripeptide murein units (uncrosslinked, middle of chain) <-> D-Alanine + two linked disacharide tetrapeptide and tripeptide murein units (uncrosslinked, middle of chain) in the cytosol. murein D,D-carboxypeptidase (murein5p3p) (periplasm) (EC 3.4.16.4), no gene assigned.
- H2O + two linked disacharide tetrapeptide murein units (uncrosslinked, middle of chain) <-> D-Alanine + two linked disacharide tetrapeptide and tripeptide murein units (uncrosslinked, middle of chain) in the cytosol. murein L,D-carboxypeptidase (murein4p4p) (periplasm) (EC 3.4.17.13), no gene assigned.
- H2O + two linked disacharide tetrapeptide and tripeptide murein units (uncrosslinked, middle of chain) <-> D-Alanine + two linked disacharide tripeptide murein units (uncrosslinked, middle of chain) in the cytosol. murein L,D-carboxypeptidase (murein4p3p) (periplasm) (EC 3.4.17.13), no gene assigned.
- H2O + two disacharide linked murein units, pentapeptide crosslinked tetrapeptide (A2pm->D-ala) (middle of chain) <-> two linked disacharide pentapeptide and tetrapeptide murein units (uncrosslinked, middle of chain) in the cytosol. murein D,D-endopeptidase (murein5px4p) (periplasm), no gene assigned.
- H2O + 5'-Ribonucleotide -> Phosphate + H+ + Ribonucleoside in the cytosol. 5'-ribonucleotide phosphohydrolase (EC 3.1.3.5), no gene assigned.
- ATP + CoA + H+ + fa1 -> PPi + AMP + fa1coa in the cytosol. FACOAL140(ISO) (EC 6.2.1.3), no gene assigned.
- fa1coa + 1-isotetradecanoyl-sn-glycerol 3-phosphate -> CoA + 1,2-diisotetradecanoyl-sn-glycerol 3-phosphate in the cytosol. isotetradecanoyl-1-acylglycerol-3-phosphate O-acyltransferase (EC 2.3.1.51), no gene assigned.
- ATP + CoA + H+ + fa4 -> PPi + AMP + fa4coa in the cytosol. FACOAL150(anteiso) (EC 6.2.1.3), no gene assigned.
- fa4coa + 1-anteisopentadecanoyl-sn-glycerol 3-phosphate -> CoA + 1,2-dianteisopentadecanoyl-sn-glycerol 3-phosphate in the cytosol. anteisopentadecanoyl-1-acylglycerol-3-phosphate O-acyltransferase (EC 2.3.1.51), no gene assigned.
- ATP + CoA + H+ + fa3 -> PPi + AMP + fa3coa in the cytosol. FACOAL150(ISO) (EC 6.2.1.3), no gene assigned.
- fa3coa + 1-isopentadecanoyl-sn-glycerol 3-phosphate -> CoA + 1,2-diisopentadecanoyl-sn-glycerol 3-phosphate in the cytosol. isopentadecanoyl-1-acylglycerol-3-phosphate O-acyltransferase (EC 2.3.1.51), no gene assigned.
- ATP + CoA + H+ + fa6 -> PPi + AMP + fa6coa in the cytosol. FACOAL160(ISO) (EC 6.2.1.3), no gene assigned.
- fa6coa + 1-isohexadecanoyl-sn-glycerol 3-phosphate -> CoA + 1,2-diisohexadecanoyl-sn-glycerol 3-phosphate in the cytosol. isohexadecanoyl-1-acylglycerol-3-phosphate O-acyltransferase (EC 2.3.1.51), no gene assigned.
- ATP + CoA + H+ + fa12 -> PPi + AMP + fa12coa in the cytosol. FACOAL170(anteiso) (EC 6.2.1.3), no gene assigned.
- fa12coa + 1-anteisoheptadecanoyl-sn-glycerol 3-phosphate -> CoA + 1,2-dianteisoheptadecanoyl-sn-glycerol 3-phosphate in the cytosol. anteisoheptadecanoyl-1-acylglycerol-3-phosphate O-acyltransferase (EC 2.3.1.51), no gene assigned.
- ATP + CoA + H+ + fa11 -> PPi + AMP + fa11coa in the cytosol. FACOAL170(ISO) (EC 6.2.1.3), no gene assigned.
- fa11coa + 1-isoheptadecanoyl-sn-glycerol 3-phosphate -> CoA + 1,2-diisoheptadecanoyl-sn-glycerol 3-phosphate in the cytosol. isoheptadecanoyl-1-acylglycerol-3-phosphate O-acyltransferase (EC 2.3.1.51), no gene assigned.
- H2O2 + 2 Cl- + 2 RH <-> 2 H2O + 2 RCl in the cytosol. Chloride:hydrogen-peroxide oxidoreductase (EC 1.11.1.10), no gene assigned.
- H2O2 + Cl- + RH <-> 2 H2O + RCl in the cytosol. chloride:hydrogen-peroxide oxidoreductase (EC 1.11.1.10), no gene assigned.
- NADH + NH3 + 2-Oxo acid -> H2O + NAD + alpha-Amino acid in the cytosol. rxn05778 (EC 1.4.1.1, 1.4.1.2, 1.4.1.3, 1.4.1.4, 1.4.1.5, 1.4.1.7, 1.4.1.8, 1.4.1.9, 1.4.1.10, 1.4.1.12, 1.4.1.15, 1.4.1.19, 1.4.1.20), no gene assigned.
- NADPH + NH3 + 2-Oxo acid -> H2O + NADP + alpha-Amino acid in the cytosol. rxn05779 (EC 1.4.1.1, 1.4.1.2, 1.4.1.3, 1.4.1.4, 1.4.1.5, 1.4.1.7, 1.4.1.8, 1.4.1.9, 1.4.1.10, 1.4.1.12, 1.4.1.15, 1.4.1.19, 1.4.1.20), no gene assigned.
- NADH + H+ + Ketone -> NAD + Secondary alcohol in the cytosol. Secondary_alcohol:NAD+ oxidoreductase (EC 1.1.1.1), no gene assigned.
- H2O + Phosphate monoester -> Phosphate + Alcohol + H+ in the cytosol. Orthophosphoric-monoester phosphohydrolase (alkaline optimum) (EC 3.1.3.1, 3.1.3.2), no gene assigned.
- 2 S-Adenosyl-L-methionine + S + Dethiobiotin -> 2 L-Methionine + BIOT + 2 5'-Deoxyadenosine in the cytosol. Dethiobiotin:sulfur sulfurtransferase (EC 2.8.1.6), no gene assigned.
- 2 NADH + H+ + L-Histidine -> H2O + 2 NAD + L-Histidinal in the cytosol. L-Histidinal:NAD+ oxidoreductase (EC 1.1.1.23), no gene assigned.
- 2 H2O + Lecithin -> 2 Carboxylic acid + 2 H+ + Glycerophosphocholine in the cytosol. 2-Lysophosphatidylcholine acylhydrolase (EC 3.1.1.5), no gene assigned.
- H2O + Lecithin -> Carboxylic acid + H+ + 2-Lysolecithin in the cytosol. Phosphatidylcholine 2-acylhydrolase (EC 3.1.1.4), no gene assigned.
- H2O + Lecithin -> Carboxylic acid + H+ + 3-Lysolecithin in the cytosol. Phosphatidylcholine 1-acylhydrolase (EC 3.1.1.32), no gene assigned.
- H2O + 3-Lysolecithin -> Carboxylic acid + H+ + Glycerophosphocholine in the cytosol. 2-Acyl-sn-glycero-3-phosphocholine acylhydrolase (EC 3.1.1.5), no gene assigned.
- H2O + Triglyceride -> Carboxylic acid + H+ + 1,2-Diacyl-sn-glycerol in the cytosol. triacylglycerol acylhydrolase (EC 3.1.1.3, 3.1.1.34, 3.1.1.79), no gene assigned.
- H2O + 1,2-Diacyl-sn-glycerol -> Carboxylic acid + H+ + 2-Glyceride in the cytosol. 1,2-Diacyl-sn-glycerol acylhydrolase (EC 3.1.1.3), no gene assigned.
- 1-Phosphatidyl-myo-inositol <-> D-myo-Inositol 1,2-cyclic phosphate + 1,2-Diacyl-sn-glycerol in the cytosol. 1-Phosphatidyl-D-myo-inositol inositolphosphohydrolase (EC 4.6.1.13), no gene assigned.
- NADH + H+ + Q -> NAD + QH2 in the cytosol. NADH:ubiquinone oxidoreductase (EC 1.6.5.3), no gene assigned.
- H2O + Protein glutamine -> NH3 + Protein glutamate in the cytosol. Protein glutamine amidohydrolase (EC 3.5.1.44), no gene assigned.
- ADP + H+ + Protein N-pros-phosphohistidine -> ATP + Protein histidine in the cytosol. ATP:protein-L-histidine N(pi)-phosphotransferase (EC 2.7.13.1), no gene assigned.
- ATP + N-Acyl-D-mannosamine -> ADP + N-Acyl-D-mannosamine 6-phosphate in the cytosol. ATP:N-acyl-D-mannosamine 6-phosphotransferase (EC 2.7.1.60), no gene assigned.
- S-Adenosyl-L-methionine + DNA adenine -> S-Adenosyl-homocysteine + H+ + DNA 6-methylaminopurine in the cytosol. rxn06285 (EC 2.1.1.72), no gene assigned.
- tRNA uridine -> tRNA pseudouridine in the cytosol. tRNA-uridine uracilmutase (EC 5.4.99.12), no gene assigned.
- H2O + Plasmenylcholine -> H+ + 1-Alkenylglycerophosphocholine + Alkanate in the cytosol. Plasmenylcholine 2-acylhydrolase (EC 3.1.1.4), no gene assigned.
- H2O + 1-Alkenylglycerophosphocholine -> H+ + Glycerophosphocholine + Alkenate in the cytosol. 1-(1-Alkenyl)-sn-glycero-3-phosphocholine acylhydrolase (EC 3.1.1.5), no gene assigned.
- H2O + alpha-L-Fucoside -> Alcohol + L-Fucose in the cytosol. alpha-L-fucoside fucohydrolase (EC 3.2.1.51), no gene assigned.
- H2O + ADP-D-ribosyl-[dinitrogen reductase] <-> ADP-D-ribose + [Dinitrogen reductase] in the cytosol. ADP-D-ribosyl-[dinitrogen reductase] ADPribosylhydrolase (EC 3.2.2.24), no gene assigned.
- H2O + GM3 -> Neu5Ac + LacCer in the cytosol. rxn06394 (EC 3.2.1.18), no gene assigned.
- ATP + NH3 + Diphthine -> ADP + Phosphate + H+ + Diphthamide in the cytosol. Diphthine:ammonia ligase (ADP-forming) (EC 6.3.2.22), no gene assigned.
- Base Q + tRNA guanine -> H+ + Guanine + tRNA queuine in the cytosol. tRNA-guanine:queuine tRNA-ribosyltransferase (EC 2.4.2.29), no gene assigned.
- H2O + Monoamide of a dicarboxylic acid -> NH3 + Dicarboxylate in the cytosol. Monoamide of a dicarboxylic acid amidohydrolase (EC 3.5.1.3), no gene assigned.
- Peptidylamidoglycolate <-> Glyoxalate + Peptidyl amide in the cytosol. Peptidylamidoglycolate peptidylamide-lyase (EC 4.3.2.5), no gene assigned.
- NAD + Protein dithiol -> NADH + H+ + Protein disulfide in the cytosol. NADH:protein-disulfide oxidoreductase (EC 1.8.1.8), no gene assigned.
- NADP + Protein dithiol <-> NADPH + H+ + Protein disulfide in the cytosol. NADPH:protein-disulfide oxidoreductase (EC 1.8.1.8), no gene assigned.
- UDP-glucose + (Glycerophosphate)n <-> UDP + alpha-D-Glucosylpoly(glycerol phosphate) in the cytosol. UDPglucose:poly(glycerol-phosphate) alpha-D-glucosyltransferase (EC 2.4.1.52), no gene assigned.
- H2O + S-(2-Hydroxyacyl)glutathione -> GSH + 2-Hydroxy carboxylate in the cytosol. S-(2-Hydroxyacyl)glutathione hydrolase (EC 3.1.2.6), no gene assigned.
- H2O + N-Substituted aminoacyl-tRNA -> H+ + tRNA + N-Substituted amino acid in the cytosol. Aminoacyl-tRNA aminoacylhydrolase (EC 3.1.1.29), no gene assigned.
- ATP + H2CO3 + Holo-[carboxylase] <-> ADP + Phosphate + H+ + Carboxybiotin-carboxyl-carrier protein in the cytosol. biotin-carboxyl-carrier-protein:carbon-dioxide ligase (ADP-forming) (EC 6.3.4.14), no gene assigned.
- H2O + DGDG -> Galactose + MGDG in the cytosol. Digalactosyl-diacylglycerol galactohydrolase (EC 3.2.1.22), no gene assigned.
- H2O + GD1a -> Neu5Ac + GM1 in the cytosol. rxn06760 (EC 3.2.1.18), no gene assigned.
- H2O + GM1 -> Galactose + GM2 in the cytosol. D-Galactosyl-N-acetyl-D-galactosaminyl-(N-acetylneuraminyl)-D- (EC 3.2.1.23), no gene assigned.
- H2O + GM2 -> Neu5Ac + GA2 in the cytosol. rxn06752 (EC 3.2.1.18), no gene assigned.
- H2O + Cyanoglycoside -> D-Glucose + Cyanohydrin in the cytosol. Cyanoglycoside glucohydrolase (EC 3.2.1.21), no gene assigned.
- cis-3-Chloro-2-propene-1-ol -> 2 H+ + cis-3-Chloroallyl aldehyde in the cytosol. rxn06889 (EC 1.1.1.1), no gene assigned.
- 2 H+ + O2- + Reduced rubredoxin <-> H2O2 + Oxidized rubredoxin in the cytosol. rubredoxin:superoxide oxidoreductase (EC 1.15.1.2), no gene assigned.
- H2O + H+ + N-Carbamoyl-L-amino acid <-> CO2 + NH3 + L-Amino acid in the cytosol. N-carbamoyl-L-amino acid amidohydrolase (EC 3.5.1.87), no gene assigned.
- H2O + Amide -> NH3 + Carboxylic acid in the cytosol. rxn07056 (EC 3.5.1.1, 3.5.1.2, 3.5.1.3, 3.5.1.4, 3.5.1.5, 3.5.1.6, 3.5.1.12, 3.5.1.19, 3.5.1.20, 3.5.1.29, 3.5.1.30, 3.5.1.35, 3.5.1.38, 3.5.1.42, 3.5.1.43, 3.5.1.44), no gene assigned.
- NH3 + Amide -> H2O + H+ + Amidines in the cytosol. rxn07059 (EC 3.5.3.5, 3.5.3.6, 3.5.3.9, 3.5.3.12, 3.5.3.13), no gene assigned.
- NADH + H+ + Chinone -> NAD + Quinol in the cytosol. NADH:quinone oxidoreductase (EC 1.6.5.2), no gene assigned.
- H2O + Phytate -> Phosphate + H+ + myo-Inositol 1,2,3,4,6-pentakisphosphate in the cytosol. myo-inositol-hexakisphosphate 5-phosphohydrolase (EC 3.1.3.62, 3.1.3.72), no gene assigned.
- H2O + Phytate -> Phosphate + H+ + myo-Inositol pentakisphosphate in the cytosol. myo-inositol-hexakisphosphate 5-phosphohydrolase (EC 3.1.3.62), no gene assigned.
- NADPH + H+ + 3-oxo-cis-dodec-5-enoyl-[acyl-carrier protein] -> NADP + (R)-3-hydroxy-cis-dodec-5-enoyl-[acyl-carrier protein] in the cytosol. 3-oxoacyl-[acyl-carrier-protein] reductase (n-C12:1) (EC 1.1.1.100), no gene assigned.
- NADPH + H+ + 3-oxo-cis-myristol-7-eoyl-[acyl-carrier protein] -> NADP + (R)-3-hydroxy-cis-myristol-7-eoyl-[acyl-carrier protein] in the cytosol. 3-oxoacyl-[acyl-carrier-protein] reductase (n-C14:1) (EC 1.1.1.100), no gene assigned.
- NADPH + H+ + 3-oxo-cis-palm-9-eoyl-[acyl-carrier protein] -> NADP + (R)-3-hydroxy-cis-palm-9-eoyl-[acyl-carrier protein] in the cytosol. 3-oxoacyl-[acyl-carrier-protein] reductase (n-C16:1) (EC 1.1.1.100), no gene assigned.
- NADPH + H+ + 3-Oxooctadecanoyl-[acyl-carrier protein] -> NADP + R-3-Hydroxyoctadecanoyl-acyl-carrierprotein- in the cytosol. 3-oxoacyl-[acyl-carrier-protein] reductase (n-C18:0) (EC 1.1.1.100), no gene assigned.
- NADPH + H+ + 3-oxo-cis-vacc-11-enoyl-[acyl-carrier protein] -> NADP + (R)-3-hydroxy-cis-vacc-11-enoyl-[acyl-carrier protein] in the cytosol. 3-oxoacyl-[acyl-carrier-protein] reductase (n-C18:1) (EC 1.1.1.100), no gene assigned.
- NADPH + H+ + Acetoacetyl-ACP -> NADP + (R)-3-Hydroxyacyl-[acyl-carrier protein] in the cytosol. 3-oxoacyl-[acyl-carrier-protein] reductase (n-C4:0) (EC 1.1.1.100), no gene assigned.
- H2O + Arbutin-6P -> D-glucose-6-phosphate + Quinol in the cytosol. Arbutin 6-phosphate glucohydrolase (EC 3.2.1.86), no gene assigned.
- S-Adenosyl-L-methionine + S + Dethiobiotin -> L-Methionine + H+ + BIOT + 5'-Deoxyadenosine in the cytosol. Biotin synthase (EC 2.8.1.6), no gene assigned.
- ATP + 1,2-Diacyl-sn-glycerol didodecanoyl -> ADP + 1,2-didodecanoyl-sn-glycerol 3-phosphate in the cytosol. diacylglycerol kinase (n-C12:0) (EC 2.7.1.107), no gene assigned.